Cardiolipin Biosynthesis CL(16:0/16:0/22:6(4Z,7Z,10Z,13Z,16Z,19Z)/18:4(6Z,9Z,12Z,15Z)) (SMP0223469)

Organism: Homo sapiens
Category: Metabolite Pathway / Metabolic

Summary
Cardiolipin (CL) is an important component of the inner mitochondrial membrane where it constitutes about 20% of the total lipid composition. It is essential for the optimal function of numerous enzymes that are involved in mitochondrial energy metabolism (Wikipedia). Cardiolipin biosynthesis occurs mainly in the mitochondria, but there also exists an alternative synthesis route for CDP-diacylglycerol that takes place in the endoplasmic reticulum. This second route may supplement this pathway. All membrane-localized enzymes are coloured dark green in the image. First, dihydroxyacetone phosphate (or glycerone phosphate) from glycolysis is used by the cytosolic enzyme glycerol-3-phosphate dehydrogenase [NAD(+)] to synthesize sn-glycerol 3-phosphate. Second, the mitochondrial outer membrane enzyme glycerol-3-phosphate acyltransferase esterifies an acyl-group to the sn-1 position of sn-glycerol 3-phosphate to form 1-acyl-sn-glycerol 3-phosphate (lysophosphatidic acid or LPA). Third, the enzyme 1-acyl-sn-glycerol-3-phosphate acyltransferase converts LPA into phosphatidic acid (PA or 1,2-diacyl-sn-glycerol 3-phosphate) by esterifying an acyl-group to the sn-2 position of the glycerol backbone. PA is then transferred to the inner mitochondrial membrane to continue cardiolipin synthesis. Fourth, magnesium-dependent phosphatidate cytidylyltransferase catalyzes the conversion of PA into CDP-diacylglycerol. Fifth, CDP-diacylglycerol--glycerol-3-phosphate 3-phosphatidyltransferase synthesizes phosphatidylglycerophosphate (PGP). Sixth, phosphatidylglycerophosphatase and protein-tyrosine phosphatase dephosphorylates PGP to form phosphatidylglycerol (PG). Last, cardiolipin synthase catalyzes the synthesis of cardiolipin by transferring a phosphatidyl group from a second CDP-diacylglycerol to PG. It requires a divalent metal cation cofactor.

Proteins
Glycerol-3-phosphate dehydrogenase [NAD(+)], cytoplasmic (GPD1, P21695); 1-Acyl-sn-glycerol-3-phosphate acyltransferase epsilon (AGPAT5, Q9NUQ2); Phosphatidate cytidylyltransferase 2 (CDS2, O95674); CDP-diacylglycerol--glycerol-3-phosphate 3-phosphatidyltransferase, mitochondrial (PGS1, Q32NB8); Phosphatidylglycerophosphatase and protein-tyrosine phosphatase 1 (PTPMT1, Q8WUK0); Cardiolipin synthase (CRLS1, Q9UJA2); Glycerol-3-phosphate acyltransferase

Genes in the diagram
GPAM

Metabolites
CDP-DG(14:0/14:0); CDP-DG(16:0/14:0); Coenzyme A; Cytidine monophosphate; Cytidine triphosphate; Dihydroxyacetone phosphate; Glycerol 3-phosphate; Hydrogen Ion; LysoPA(16:0/0:0); NAD; NADH; Oleoyl-CoA; PA(16:0/14:0); PG(16:0/16:0); PGP(16:0/14:0); Phosphate; Pyrophosphate; Tetradecanoyl-CoA ; Water

Reactions among these elements
1. Dihydroxyacetone phosphate + NADH => Glycerol 3-phosphate + NAD; catalysed by Glycerol-3-phosphate dehydrogenase [NAD(+)], cytoplasmic (GPD1)

References
PMID 16678169, PMID 21173190, PMID 22409430, PMID 18238778, PMID 24549054, PMID 7772607, PMID 14702039, PMID 17974005